One carbon pool by folate in uncultured Lachnospira sp.
Subsystem of 446043.0 (lanl/friendlyNets), a genome-scale metabolic model of uncultured Lachnospira sp.. It holds 10 reactions and 8 genes.
The model file names no subsystems; reactions are grouped by the subsystem or pathway that their identifiers have in BiGG, VMH, KEGG or MetaCyc, so a group may be only a fragment of its pathway.

1. 5-methyltetrahydrofolate:NADP+ oxidoreductase (rxn00910_c0), EC 1.5.1.20
   NADP + 5-Methyltetrahydrofolate <-> NADPH + 5-10-Methylenetetrahydrofolate + H+  (cytosol)
   Genes: SCJ40409.1

2. 5,10-methylenetetrahydrofolate:NADP+ oxidoreductase (rxn00907_c0), EC 1.5.1.5
   NADP + 5-10-Methylenetetrahydrofolate <-> 5-10-Methenyltetrahydrofolate + NADPH  (cytosol)
   Genes: SCI90578.1

3. 5,10-Methenyltetrahydrofolate 5-hydrolase(decyclizing) (rxn01211_c0), EC 3.5.4.9
   H2O + 5-10-Methenyltetrahydrofolate <-> H+ + 10-Formyltetrahydrofolate  (cytosol)
   Genes: SCI90578.1

4. 5-Formiminotetrahydrofolate ammonia-lyase (cyclizing) (rxn01654_c0), EC 4.3.1.4
   NH3 + 5-10-Methenyltetrahydrofolate -> 5-Formiminotetrahydrofolate + 2 H+  (cytosol)
   Genes: SCI90608.1

5. rxn03005 (rxn03005_c0), EC 2.1.2.2
   N-Formyl-GAR + 2 H+ + Tetrahydrofolate <-> GAR + H2O + 5-10-Methenyltetrahydrofolate  (cytosol)
   Genes: SCI90761.1

6. S-Aminomethyldihydrolipoylprotein:(6S)-tetrahydrofolate aminomethyltransferase (ammonia-forming) (rxn01652_c0), EC 2.1.2.10
   H2O + 5-10-Methenyltetrahydrofolate <-> H+ + 5-Formyltetrahydrofolate  (cytosol)
   Genes: SCI90508.1

7. 5-Formyltetrahydrofolate cyclo-ligase (ADP-forming) (rxn01653_c0), EC 6.3.3.2
   5-Formyltetrahydrofolate + ATP -> ADP + Phosphate + 5-10-Methenyltetrahydrofolate  (cytosol)
   Genes: SCI83654.1

8. Formate:tetrahydrofolate ligase (ADP-forming) (rxn00690_c0), EC 6.3.4.3
   ATP + Formate + Tetrahydrofolate -> ADP + Phosphate + 10-Formyltetrahydrofolate  (cytosol)
   Genes: SCJ54833.1

9. 5,6,7,8-Tetrahydrofolate:NADP+ oxidoreductase (rxn00686_c0), EC 1.5.1.3
   NADP + Tetrahydrofolate <-> NADPH + H+ + Dihydrofolate  (cytosol)
   Genes: SCJ45453.1

10. Dihydrofolate:NADP+ oxidoreductase (rxn01602_c0), EC 1.5.1.3
   Dihydrofolate + NADP <-> Folate + NADPH + H+  (cytosol)
   Genes: SCJ45453.1

Genes: SCJ40409.1, SCI90578.1, SCI90608.1, SCI83654.1, SCJ54833.1, SCI90761.1, SCI90508.1, SCJ45453.1